One subsystem of AGORA2 Escherichia coli KTE126, a genome-scale metabolic model of Escherichia coli KTE126, version 2.01: 8 reactions and 8 genes.

1. 1-Phosphatidyl-1D-Myo-Inositol-3, 4-Bisphosphate 4-Phosphohydrolase, EC 3.1.3.66
   H2O + 1-phosphatidyl-1D-myo-inositol 3,4-bisphosphate(5-) → 1-phosphatidyl-1D-myo-inositol 3-phosphate(3-) + phosphate  (cytosol)
   Genes: A1YC_RS22170
   Rhea 17196; KEGG R07299

2. Inositol-1, 4, 5-Trisphosphate 3-Kinase
   ATP + 1D-myo-inositol 1,4,5-trisphosphate(6-) → ADP + H+ + 1D-myo-inositol 1,3,4,5-tetrakisphosphate(8-)  (cytosol)
   Genes: A1YC_RS13165 or WP_000570523.1
   MetaNetX MNXR101564

3. Myo-Inositol 1-Phosphatase, EC 3.1.3.25
   H2O + 1D-myo-inositol 1-phosphate(2-) → myo-inositol + phosphate  (cytosol)
   Genes: A1YC_RS05130
   Rhea 27673; KEGG R01185; MetaNetX MNXR101570

4. Inositol-3, 4-Bisphosphate 4-Phosphatase, EC 3.1.3.66
   H2O + 1D-myo-Inositol 3,4-bisphosphate → 1D-myo-inositol 3-phosphate(2-) + phosphate  (cytosol)
   Genes: A1YC_RS22170
   MetaNetX MNXR100776

5. Myo-Inositol 3-Phosphatase, EC 3.1.3.25
   H2O + 1D-myo-inositol 3-phosphate(2-) → myo-inositol + phosphate  (cytosol)
   Genes: A1YC_RS05130
   Rhea 30742; KEGG R01187; MetaNetX MNXR101574

6. Myo-Inositol 4-Phosphatase, EC 3.1.3.25
   H2O + 1D-myo-inositol 4-phosphate(2-) → myo-inositol + phosphate  (cytosol)
   Genes: A1YC_RS05130
   Rhea 30738; KEGG R01186; MetaNetX MNXR101579

7. myo-Inositol-hexakisphosphate 6-phosphohydrolase
   H2O + myo-inositol hexakisphosphate(12-) ⇌ myo-inositol 1,3,4,5,6-pentakisphosphate(10-) + phosphate  (cytosol)
   Genes: WP_001132964.1 or A1YC_RS21325

8. ATP:1-phosphatidyl-1D-myo-inositol-4-phosphate 5-phosphotransferase
   ATP + 1-phosphatidyl-1D-myo-inositol 4-phosphate(3-) ⇌ ADP + H+ + phosphatidylinositol 4,5-bisphosphate  (cytosol)
   Genes: WP_000818618.1 or WP_000193393.1

Genes: A1YC_RS22170, A1YC_RS13165, WP_000570523.1, A1YC_RS05130, WP_001132964.1, A1YC_RS21325, WP_000818618.1, WP_000193393.1

Subsystem: Inositol phosphate metabolism